AGORA2 Salmonella enterica subsp enterica serovar Agona str 11 A 05: Fructose and mannose metabolism
Organism: Salmonella enterica subsp enterica serovar Agona str 11 A 05
29 reactions and 59 genes.

1. alpha-D-mannosyl-3-phosphoglycerate phosphohydrolase
   2-(alpha-D-Mannosyl)-3-phosphoglycerate + Water <-> proton + 2(alpha-D-Mannosyl)-D-glycerate + hydrogenphosphate  (cytosol)
   Genes: WP_000127031.1

2. D-Fructose 2-phosphate phosphatase
   beta-D-Fructose 2-phosphate + Water <-> D-Fructose + proton + hydrogenphosphate  (cytosol)
   Genes: WP_000830109.1

3. Hexokinase (D-Fructose:ATP), EC 2.7.1.1, 2.7.1.4
   ATP + D-Fructose -> ADP + D-Fructose 6-phosphate + proton  (cytosol)
   Genes: WP_001219283.1 or SA11_RS27330
   KEGG R00867; MetaNetX MNXR100614

4. ADP:D-fructose-6-phosphate 1-phosphotransferase
   ADP + D-Fructose 6-phosphate <-> AMP + D-Fructose 1,6-bisphosphate + proton  (cytosol)
   Genes: WP_001520529.1 or SA11_RS13685 or SA11_RS24945 or WP_000350272.1 or WP_000844730.1

5. mannitol-1-phosphate 5-dehydrogenase, EC 1.1.1.17
   D-Mannitol 1-phosphate + Nicotinamide adenine dinucleotide <-> D-Fructose 6-phosphate + proton + Nicotinamide adenine dinucleotide - reduced  (cytosol)
   Genes: (SA11_RS14230 or WP_031602417.1) or (SA11_RS14230 or WP_031602417.1)
   MetaNetX MNXR83262

6. Mannose-6-Phosphate Isomerase, EC 5.3.1.8
   D-Mannose 6-phosphate <-> D-Fructose 6-phosphate  (cytosol)
   Genes: SA11_RS25510 or SA11_RS11710 or SA11_RS23665 or SA11_RS23770 or WP_001170625.1
   KEGG R01819; MetaNetX MNXR101382

7. sorbitol-6-phosphate dehydrogenase, EC 1.1.1.140
   Nicotinamide adenine dinucleotide + D-Sorbitol 6-phosphate <-> D-Fructose 6-phosphate + proton + Nicotinamide adenine dinucleotide - reduced  (cytosol)
   Genes: SA11_RS08665 or SA11_RS08665
   MetaNetX MNXR84172

8. Ketohexokinase, EC 2.7.1.3
   ATP + D-Fructose -> ADP + D-Fructose 1-phosphate + proton  (cytosol)
   Genes: SA11_RS25230
   Rhea 18148; KEGG R00866; MetaNetX MNXR100936

9. D-Fructose 1-Phosphate D-Glyceraldehyde-3-Phosphate-Lyase, EC 4.1.2.13
   D-Fructose 1-phosphate <-> Dihydroxyacetone phosphate + D-Glyceraldehyde  (cytosol)
   Genes: SA11_RS07515
   Rhea 30854; KEGG R02568; MetaNetX MNXR99460

10. L-fuculose 1-phosphate aldolase, EC 4.1.2.17
   L-Fuculose 1-phosphate <-> Dihydroxyacetone phosphate + (S)-lactaldehyde  (cytosol)
   Genes: SA11_RS07960 or SA11_RS18590
   MetaNetX MNXR82812

11. Rhamnulose-1-phosphate aldolase, EC 4.1.2.19
   L-Rhamnulose 1-phosphate <-> Dihydroxyacetone phosphate + (S)-lactaldehyde  (cytosol)
   Genes: WP_001179685.1 or SA11_RS25195
   MetaNetX MNXR84117

12. Triokinase, EC 2.7.1.28
   ATP + D-Glyceraldehyde -> ADP + Glyceraldehyde 3-phosphate + proton  (cytosol)
   Genes: WP_000706331.1 or SA11_RS10370 or WP_000706369.1 or SA11_RS08030 or SA11_RS15660 or WP_000706487.1
   KEGG R01059; MetaNetX MNXR104940

13. xylose isomerase, EC 5.3.1.5
   D-glucose <-> D-Fructose  (cytosol)
   Genes: (WP_001149561.1 or SA11_RS14365) or (WP_000790027.1 or SA11_RS21655)
   MetaNetX MNXR93649

14. ATP:erythritol 4-phosphotransferase
   ATP + Erythritol <-> ADP + D-Erythritol 4-phosphate  (cytosol)
   Genes: SA11_RS25435 or WP_000136808.1

15. Fructose-2, 6-Bisphosphate 2-Phosphatase, EC 3.1.3.46
   beta-D-fructofuranose 2,6-bisphosphate(4-) + Water -> D-Fructose 6-phosphate + hydrogenphosphate  (cytosol)
   Genes: SA11_RS17440 or SA11_RS25340 or SA11_RS10220
   KEGG R02731; MetaNetX MNXR99466

16. L-fucose isomerase, EC 5.3.1.25
   L-fucose <-> L-fuculose  (cytosol)
   Genes: SA11_RS07950 or WP_000724126.1
   MetaNetX MNXR2192

17. L-fuculokinase, EC 2.7.1.51
   ATP + L-fuculose -> ADP + L-Fuculose 1-phosphate + proton  (cytosol)
   Genes: SA11_RS07945 or WP_000806795.1
   MetaNetX MNXR2193

18. Fucokinase, EC 2.7.1.52
   ATP + L-fucose -> ADP + L-Fucose 1-phosphate + proton  (cytosol)
   Genes: WP_000091249.1 or SA11_RS24300
   MetaNetX MNXR99595

19. Mannose-1-Phosphate Guanylyltransferase (GDP), EC 2.7.7.22
   GDP + proton + D-Mannose 1-phosphate -> GDP-alpha-D-mannose(2-) + hydrogenphosphate  (cytosol)
   Genes: (SA11_RS23665 or SA11_RS23770) or (SA11_RS23770 or SA11_RS23665)
   Rhea 12908; KEGG R00883; MetaNetX MNXR101376

20. GDP-D-Mannose Dehydratase, EC 4.2.1.47
   GDP-alpha-D-mannose(2-) -> GDP-4-dehydro-6-deoxy-alpha-D-mannose(2-) + Water  (cytosol)
   Genes: SA11_RS23790 or WP_000048160.1
   Rhea 23823; KEGG R00888; MetaNetX MNXR100377

21. GDP-L-Fucose Synthase, EC 1.1.1.271
   GDP-4-dehydro-6-deoxy-alpha-D-mannose(2-) + proton + Nicotinamide adenine dinucleotide phosphate - reduced -> GDP-L-fucose(2-) + Nicotinamide adenine dinucleotide phosphate  (cytosol)
   Genes: SA11_RS23785
   Rhea 18888; KEGG R05692; MetaNetX MNXR100108

22. Alpha-galactosidase (EC 3.2.1.22)
   Water + mannotriose (beta-1,4) <-> D-Galactose + Melibiose  (cytosol)
   Genes: SA11_RS15230
   MetaNetX MNXR79744

23. mannitol:NAD+ 1-oxidoreductase
   D-Mannitol + Nicotinamide adenine dinucleotide <-> proton + D-Mannose + Nicotinamide adenine dinucleotide - reduced  (cytosol)
   Genes: WP_000965537.1

24. Hexokinase (D-Mannose:ATP), EC 2.7.1.1, 2.7.1.7
   ATP + D-Mannose -> ADP + proton + D-Mannose 6-phosphate  (cytosol)
   Rhea 11031; KEGG R01326; MetaNetX MNXR95795

25. Phosphomannomutase, EC 5.4.2.8
   D-Mannose 1-phosphate <-> D-Mannose 6-phosphate  (cytosol)
   Genes: SA11_RS23660 or WP_001103634.1 or SA11_RS23765
   Rhea 11143; KEGG R01818; MetaNetX MNXR101729

26. L-rhamnose isomerase, EC 5.3.1.14
   L-Rhamnose <-> L-Rhamnulose  (cytosol)
   Genes: (SA11_RS25190 or WP_000211462.1) or (SA11_RS25190 or WP_000211462.1)
   MetaNetX MNXR4630

27. rhamnulokinase, EC 2.7.1.5
   ATP + L-Rhamnulose -> ADP + proton + L-Rhamnulose 1-phosphate  (cytosol)
   Genes: WP_000143953.1 or SA11_RS25185
   MetaNetX MNXR4631

28. D-Sorbitol Dehydrogenase (D-Fructose Producing), EC 1.1.1.14, 1.1.1.15
   Nicotinamide adenine dinucleotide + D-glucitol -> D-Fructose + proton + Nicotinamide adenine dinucleotide - reduced  (cytosol)
   KEGG R00875; MetaNetX MNXR104283

29. salicylaldehyde:NAD+ oxidoreductase
   Water + Nicotinamide adenine dinucleotide + Salicylaldehyde <-> 2 proton + Nicotinamide adenine dinucleotide - reduced + Salicylic acid, o-Hydroxybenzoic acid  (cytosol)
   Genes: SA11_RS14940 or WP_000799940.1 or WP_001289141.1